A KEGG organism pathway
Organism: Listeria monocytogenes 08-5578 (serotype 1/2a) (Prokaryotes > Bacteria > Bacilli > Listeria)
Derived from the reference map by orthology, which does not show that the pathway is active here.

Reaction sequence 1 (genes listed for only part of it)
1. D-Fructose 6-phosphate <=> D-Mannose 6-phosphate. D-Mannose 6-phosphate <=> D-Fructose 6-phosphate (R00772, EC 5.3.1.8). Catalysed by mannose-6-phosphate isomerase: LM5578_2313.
2. D-Mannose 6-phosphate <=> D-Mannose 1-phosphate (R01818, EC 5.4.2.8). Catalysed by phosphomannomutase: LM5578_0944.
3. D-Mannose 1-phosphate => GDP-mannose. Reaction R00885. No gene is listed for this step.

Further reactions
  D-Fructose => D-Fructose 6-phosphate. ATP + D-Fructose <=> ADP + D-Fructose 6-phosphate (R00760, EC 2.7.1.4). Catalysed by fructokinase: LM5578_0892.
  D-Fructose 6-phosphate => D-Fructose 1,6-bisphosphate. ATP + D-Fructose 6-phosphate <=> ADP + D-Fructose 1,6-bisphosphate (R00756, EC 2.7.1.11). Catalysed by 6-phosphofructokinase 1: pfkA (LM5578_1717).
  D-Fructose 1,6-bisphosphate => D-Fructose 6-phosphate. D-Fructose 1,6-bisphosphate + H2O <=> D-Fructose 6-phosphate + Orthophosphate (R00762, EC 3.1.3.11). Catalysed by fructose-1,6-bisphosphatase III: fbp (LM5578_0909).
  D-Fructose 1,6-bisphosphate <=> D-Glyceraldehyde 3-phosphate. D-Fructose 1,6-bisphosphate <=> Glycerone phosphate + D-Glyceraldehyde 3-phosphate (R01068, EC 4.1.2.13). Catalysed by fructose-bisphosphate aldolase, class II: LM5578_0394, LM5578_2336, LM5578_2337.
  D-Glyceraldehyde 3-phosphate <=> Glycerone phosphate (R01015, EC 5.3.1.1). Catalysed by triosephosphate isomerase (TIM): LM5578_0381, tpi (LM5578_2652).
  D-Fructose 1-phosphate <=> Glycerone phosphate + D-Glyceraldehyde (R02568, EC 4.1.2.13). Catalysed by fructose-bisphosphate aldolase, class II: LM5578_0394, LM5578_2336, LM5578_2337.
  D-Fructose 1-phosphate => D-Fructose 1,6-bisphosphate. ATP + D-Fructose 1-phosphate <=> ADP + D-Fructose 1,6-bisphosphate (R13203, EC 2.7.1.56). Catalysed by 1-phosphofructokinase: LM5578_2297, fruB (LM5578_2534).
  D-Fructose => D-Fructose 1-phosphate. Protein N(pi)-phospho-L-histidine + D-Fructose <=> Protein histidine + D-Fructose 1-phosphate (R03232, EC 2.7.1.202). Catalysed by fructose PTS system EIIA component: LM5578_0392, LM5578_0432, LM5578_0459, LM5578_0659, LM5578_2340; fructose PTS system EIIB component: LM5578_0433, LM5578_0460, LM5578_2339; fructose PTS system EIIBC or EIIC component: LM5578_0126, LM5578_0393, LM5578_0434, LM5578_0461, LM5578_2338, fruA (LM5578_2533).
  D-Mannose => D-Mannose 6-phosphate. Protein N(pi)-phospho-L-histidine + D-Mannose <=> Protein histidine + D-Mannose 6-phosphate (R02630, EC 2.7.1.191). Catalysed by mannose PTS system EIIA component: LM5578_0864, LM5578_2199, LM5578_3001; mannose PTS system EIIAB component: LM5578_2922; mannose PTS system EIIC component: LM5578_0862, LM5578_2921, LM5578_2999; mannose PTS system EIID component: LM5578_0861, LM5578_2920, LM5578_2998.
  L-Rhamnose <=> L-Rhamnulose (R02437, EC 5.3.1.14). Catalysed by L-rhamnose isomerase: LM5578_0010.
  L-Rhamnulose => L-Rhamnulose 1-phosphate. ATP + L-Rhamnulose <=> ADP + L-Rhamnulose 1-phosphate (R03014, EC 2.7.1.5). Catalysed by rhamnulokinase: LM5578_0009.
  L-Rhamnulose 1-phosphate => (S)-Lactaldehyde + Glycerone phosphate. L-Rhamnulose 1-phosphate <=> Glycerone phosphate + (S)-Lactaldehyde (R02263, EC 4.1.2.19). Catalysed by rhamnulose-1-phosphate aldolase: LM5578_0011.
  D-Sorbitol <=> D-Fructose. D-Sorbitol + NAD+ <=> D-Fructose + NADH + H+ (R00875, EC 1.1.1.14). Catalysed by L-iditol 2-dehydrogenase: LM5578_0196, LM5578_0197, LM5578_0529.
  D-Sorbitol => Sorbitol 6-phosphate. Protein N(pi)-phospho-L-histidine + D-Sorbitol <=> Protein histidine + Sorbitol 6-phosphate (R05820, EC 2.7.1.198). Catalysed by glucitol/sorbitol PTS system EIIA component: LM5578_0570; glucitol/sorbitol PTS system EIIB component: LM5578_0571; glucitol/sorbitol PTS system EIIC component: LM5578_0572.
  L-Fuculose 1-phosphate => (S)-Lactaldehyde + Glycerone phosphate. L-Fuculose 1-phosphate <=> Glycerone phosphate + (S)-Lactaldehyde (R02262, EC 4.1.2.17). Catalysed by L-fuculose-phosphate aldolase: LM5578_2296.
  D-Allose 6-phosphate <=> D-Allulose 6-phosphate (R09030, EC 5.3.1.6). Catalysed by ribose 5-phosphate isomerase B: LM5578_0186, LM5578_0198, LM5578_0380, LM5578_0521, LM5578_0816.
  Mannitol => D-Mannitol 1-phosphate. Protein N(pi)-phospho-L-histidine + Mannitol <=> Protein histidine + D-Mannitol 1-phosphate (R02704, EC 2.7.1.197). Catalysed by mannitol PTS system EIIA component: LM5578_0062; mannitol PTS system EIICBA or EIICB component: LM5578_0060.

This pathway is Fructose and mannose metabolism - Listeria monocytogenes 08-5578 (serotype 1/2a).
KEGG pathway lmn00051
Class: Metabolism > Carbohydrate metabolism
